trans-zeatin biosynthesis in an organism or community that the file does not name
Subsystem of metaCyc (sthiele/pyasp), a genome-scale metabolic model of an organism or community that the file does not name. It holds 11 reactions.
The model file names no subsystems; reactions are grouped by the subsystem or pathway that their identifiers have in BiGG, VMH, KEGG or MetaCyc, so a group may be only a fragment of its pathway.

- dimethylallyl diphosphate: C5H9O7P2 + ATP: C10H13N5O13P3 <=> N6-(delta2-isopentenyl)-adenosine 5'-triphosphate: C15H21N5O13P3 + diphosphate: HO7P2 in the CCO-CYTOSOL. 2-Isopentenyl-diphosphate:ATP delta2-isopentenyltransferase, no gene assigned.
- N6-(delta2-isopentenyl)-adenosine 5'-triphosphate: C15H21N5O13P3 + NADPH: C21H26N7O17P3 + H2O: H2O <=> 3 H+: H + trans-zeatin riboside triphosphate: C15H21N5O14P3 + NADP+: C21H25N7O17P3 in the CCO-CYTOSOL. rxn11509, no gene assigned.
- trans-zeatin riboside triphosphate: C15H21N5O14P3 + H2O: H2O <=> 2 H+: H + trans-zeatin riboside diphosphate: C15H20N5O11P2 + phosphate: HO4P in the CCO-CYTOSOL. rxn07852, no gene assigned.
- N6-(delta2-isopentenyl)-adenosine 5'-diphosphate: C15H20N5O10P2 + NADPH: C21H26N7O17P3 + H2O: H2O <=> 3 H+: H + trans-zeatin riboside diphosphate: C15H20N5O11P2 + NADP+: C21H25N7O17P3 in the CCO-CYTOSOL. rxn07843, no gene assigned.
- trans-zeatin riboside diphosphate: C15H20N5O11P2 + H2O: H2O <=> H+: H + trans-zeatin riboside monophosphate: C15H20N5O8P + phosphate: HO4P in the CCO-CYTOSOL. rxn11694, no gene assigned.
- N6-(delta2-isopentenyl)-adenosine 5'-monophosphate: C15H20N5O7P + NADPH: C21H26N7O17P3 + H2O: H2O <=> 3 H+: H + trans-zeatin riboside monophosphate: C15H20N5O8P + NADP+: C21H25N7O17P3 in the CCO-CYTOSOL. rxn11693, no gene assigned.
- trans-zeatin riboside monophosphate: C15H20N5O8P + H2O: H2O <=> trans-zeatin: C10H13N5O + D-ribose-5-phosphate: C5H9O8P in the CCO-CYTOSOL. RXN-4314, no gene assigned.
- N6-dimethylallyladenine: C10H13N5 + H2O: H2O <=> trans-zeatin: C10H13N5O + 2 H+: H in the CCO-CYTOSOL. rxn07857, no gene assigned.
- N6-(delta2-isopentenyl)-adenosine 5'-monophosphate: C15H20N5O7P + H2O: H2O <=> N6-dimethylallyladenine: C10H13N5 + D-ribose-5-phosphate: C5H9O8P in the CCO-CYTOSOL. N6-(delta2-isopentenyl)-adenosine 5'-monophosphate phosphoribohydrolase, no gene assigned.
- dimethylallyl diphosphate: C5H9O7P2 + ADP: C10H12N5O10P2 <=> N6-(delta2-isopentenyl)-adenosine 5'-diphosphate: C15H20N5O10P2 + diphosphate: HO7P2 in the CCO-CYTOSOL. 2-Isopentenyl-diphosphate:ADP delta2-isopentenyltransferase, no gene assigned.
- dimethylallyl diphosphate: C5H9O7P2 + AMP: C10H12N5O7P <=> N6-(delta2-isopentenyl)-adenosine 5'-monophosphate: C15H20N5O7P + diphosphate: HO7P2 in the CCO-CYTOSOL. 2-Isopentenyl-diphosphate:AMP delta2-isopentenyltransferase, no gene assigned.